iLF82_1304 (pascalaldo/bigg_models_data): Cofactor and Prosthetic Group Biosynthesis (part 1 of 2)
Organism: an organism or community that the file does not name
228 reactions and 180 genes.

reaction | equation | compartment | EC | gene rule | PMID
ACPS1: acyl-carrier protein synthase | apoprotein + CoA => Adenosine 3',5'-bisphosphate + H+ + acyl carrier protein | cytosol | 2.7.8.7 | LF82_0023 or LF82_0022 | -
ADCS: 4-amino-4-deoxychorismate synthase | L-Glutamine + chorismate => 4-amino-4-deoxychorismate + L-Glutamate | cytosol | 2.6.1.85 | LF82_1586 and LF82_1587 | -
ADCL: 4-aminobenzoate synthase | 4-amino-4-deoxychorismate => H+ + 4-Aminobenzoate + Pyruvate | cytosol | 4.1.3.38 | LF82_1588 | -
DHPS2: dihydropteroate synthase | 4-Aminobenzoate + 6-hydroxymethyl-dihydropterin pyrophosphate => Dihydropteroate + Diphosphate | cytosol | 2.5.1.15 | LF82_0728 | -
DHFS: dihydrofolate synthase | Dihydropteroate + L-Glutamate + ATP => 7,8-Dihydrofolate + H+ + ADP + Phosphate | cytosol | 6.3.2.12, 6.3.2.17 | LF82_0723 | -
DHFR: dihydrofolate reductase | NADPH + 7,8-Dihydrofolate + H+ <=> 5,6,7,8-Tetrahydrofolate + NADP+ | cytosol | 1.5.1.3 | LF82_0727 or LF82_0721 | -
DXPS: 1-deoxy-D-xylulose 5-phosphate synthase | Pyruvate + H+ + Glyceraldehyde 3-phosphate => 1-deoxy-D-xylulose 5-phosphate + CO2 | cytosol | 2.2.1.7 | LF82_0536 | -
DXPRIi: 1-deoxy-D-xylulose reductoisomerase | 1-deoxy-D-xylulose 5-phosphate + NADPH + H+ => 2-C-methyl-D-erythritol 4-phosphate + NADP+ | cytosol | 1.1.1.267 | LF82_0535 | -
MEPCT: 2-C-methyl-D-erythritol 4-phosphate cytidylyltransferase | 2-C-methyl-D-erythritol 4-phosphate + H+ + CTP => 4-(cytidine 5'-diphospho)-2-C-methyl-D-erythritol + Diphosphate | cytosol | 2.7.7.60 | LF82_1127 | -
CDPMEK: 4-(cytidine 5'-diphospho)-2-C-methyl-D-erythritol kinase | 4-(cytidine 5'-diphospho)-2-C-methyl-D-erythritol + ATP => H+ + ADP + 2-phospho-4-(cytidine 5'-diphospho)-2-C-methyl-D-erythritol | cytosol | 2.7.1.148 | LF82_1128 | -
MECDPS: 2-C-methyl-D-erythritol 2,4-cyclodiphosphate synthase | 2-phospho-4-(cytidine 5'-diphospho)-2-C-methyl-D-erythritol => 2-C-methyl-D-erythritol 2,4-cyclodiphosphate + CMP | cytosol | 4.6.1.12 | LF82_1129 | -
MECDPDH5: 2C-methyl-D-erythritol 2,4 cyclodiphosphate dehydratase | 2-C-methyl-D-erythritol 2,4-cyclodiphosphate + H+ + 2 Flavodoxin reduced => 1-hydroxy-2-methyl-2-(E)-butenyl 4-diphosphate + H2O + 2 flavodoxin semi oxidized | cytosol | - | (LF82_0677 and LF82_1130) or (LF82_0676 and LF82_1130) | -
DMPPS: 1-hydroxy-2-methyl-2-(E)-butenyl 4-diphosphate reductase (dmpp) | 1-hydroxy-2-methyl-2-(E)-butenyl 4-diphosphate + H+ + NADH => Dimethylallyl diphosphate + H2O + NAD+ | cytosol | 1.17.1.2 | LF82_1131 | -
DMATT: dimethylallyltranstransferase | Dimethylallyl diphosphate + Isopentenyl diphosphate => Diphosphate + Geranyl diphosphate | cytosol | 2.5.1.1 | LF82_1125 | -
GRTT: geranyltranstransferase | Geranyl diphosphate + Isopentenyl diphosphate => Farnesyl diphosphate + Diphosphate | cytosol | 2.5.1.10 | LF82_1125 | -
HEMEOS: Heme O synthase | Protoheme + H2O + Farnesyl diphosphate => Diphosphate + Heme O | cytosol | 2.5.1.- | LF82_0408 | -
OCTDPS: Octaprenyl pyrophosphate synthase | Farnesyl diphosphate + 5 Isopentenyl diphosphate => 5 Diphosphate + all-trans-Octaprenyl diphosphate | cytosol | 2.5.1.90 | LF82_1126 | -
DHNAOT4: 1,4-dihydroxy-2-naphthoate octaprenyltransferase | all-trans-Octaprenyl diphosphate + 1,4-Dihydroxy-2-naphthoate + H+ => CO2 + Diphosphate + 2-Demethylmenaquinol 8 | cytosol | 2.5.1.74 | LF82_1310 | -
AMMQLT8: S-adenosylmethione:2-demthylmenaquinole methyltransferase (menaquinone 8) | S-Adenosyl-L-methionine + 2-Demethylmenaquinol 8 => Menaquinol 8 + S-Adenosyl-L-homocysteine + H+ | cytosol | 2.1.1.163 | LF82_2350 | -
HBZOPT: Hydroxybenzoate octaprenyltransferase | all-trans-Octaprenyl diphosphate + 4-Hydroxybenzoate => Diphosphate + 3-Octaprenyl-4-hydroxybenzoate | cytosol | 2.5.1.39 | LF82_2346 | -
OPHBDC: Octaprenyl-hydroxybenzoate decarboxylase | 3-Octaprenyl-4-hydroxybenzoate + H+ => 2-Octaprenylphenol + CO2 | cytosol | 4.1.1.98 | LF82_2349 and LF82_2354 | -
OPHHX: 2-Octaprenylphenol hydroxylase | 2-Octaprenylphenol + 0.5 O2 => 2-Octaprenyl-6-hydroxyphenol | cytosol | - | LF82_2347 | -
OHPHM: 2-octaprenyl-6-hydroxyphenol methylase | 2-Octaprenyl-6-hydroxyphenol + S-Adenosyl-L-methionine => H+ + 2-Octaprenyl-6-methoxyphenol + S-Adenosyl-L-homocysteine | cytosol | 2.1.1.222 | LF82_2352 | -
OMPHHX: 2-octaprenyl-6-methoxyphenol hydroxylase | 0.5 O2 + 2-Octaprenyl-6-methoxyphenol => 2-Octaprenyl-6-methoxy-1,4-benzoquinol | cytosol | - | LF82_2353 | -
OMBZLM: 2-Octaprenyl-6-methoxy-benzoquinol methylase | 2-Octaprenyl-6-methoxy-1,4-benzoquinol + S-Adenosyl-L-methionine => H+ + S-Adenosyl-L-homocysteine + 2-Octaprenyl-3-methyl-6-methoxy- 1,4-benzoquinol | cytosol | 2.1.1.201 | LF82_2350 | -
OMMBLHX: 2-Octaprenyl-3-methyl-6-methoxy-1,4-benzoquinol hydroxylase | 2-Octaprenyl-3-methyl-6-methoxy- 1,4-benzoquinol + 0.5 O2 => 2-Octaprenyl-3-methyl-5-hydroxy-6-methoxy-1,4-benzoquinol | cytosol | - | LF82_2351 | -
DMQMT: 3-Dimethylubiquinonol 3-methyltransferase | 2-Octaprenyl-3-methyl-5-hydroxy-6-methoxy-1,4-benzoquinol + S-Adenosyl-L-methionine => H+ + Ubiquinol-8 + S-Adenosyl-L-homocysteine | cytosol | 2.1.1.64 | LF82_2352 | -
OMMBLHX3: 2-Octaprenyl-3-methyl-6-methoxy-1,4-benzoquinol hydroxylase (anaerobic) | 3 H2O + 2 ATP + NAD+ + 2-Octaprenyl-3-methyl-6-methoxy- 1,4-benzoquinol => 2-Octaprenyl-3-methyl-5-hydroxy-6-methoxy-1,4-benzoquinol + 2 Phosphate + 3 H+ + NADH + 2 ADP | cytosol | - | - | -
OMPHHX3: 2-octaprenyl-6-methoxyphenol hydroxylase (anaerobic) | 3 H2O + 2 ATP + NAD+ + 2-Octaprenyl-6-methoxyphenol => NADH + 2 Phosphate + 3 H+ + 2 ADP + 2-Octaprenyl-6-methoxy-1,4-benzoquinol | cytosol | - | - | -
OPHHX3: 2-Octaprenylphenol hydroxylase (anaerobic) | 2-Octaprenylphenol + 3 H2O + NAD+ + 2 ATP => 2-Octaprenyl-6-hydroxyphenol + 2 Phosphate + 3 H+ + NADH + 2 ADP | cytosol | - | - | -
UDCPDPS: Undecaprenyl diphosphate synthase | Farnesyl diphosphate + 8 Isopentenyl diphosphate => Undecaprenyl diphosphate + 8 Diphosphate | cytosol | 2.5.1, 2.5.1.31, 2.5.1. | LF82_1132 | -
IPDDI: isopentenyl-diphosphate D-isomerase | Isopentenyl diphosphate <=> Dimethylallyl diphosphate | cytosol | 5.3.3.2 | LF82_1088 | -
IPDPS: 1-hydroxy-2-methyl-2-(E)-butenyl 4-diphosphate reductase (ipdp) | 1-hydroxy-2-methyl-2-(E)-butenyl 4-diphosphate + NADH + H+ => Isopentenyl diphosphate + H2O + NAD+ | cytosol | 1.17.1.2 | LF82_1131 | -
MECDPDH2: 2C methyl D erythritol 2 4 cyclodiphosphate dehydratase | 2-C-methyl-D-erythritol 2,4-cyclodiphosphate + NADH => 1-hydroxy-2-methyl-2-(E)-butenyl 4-diphosphate + H2O + NAD+ | cytosol | - | LF82_1130 | -
PDX5PS: Pyridoxine 5'-phosphate synthase | 1-deoxy-D-xylulose 5-phosphate + O-Phospho-4-hydroxy-L-threonine + NAD+ => CO2 + 2 H2O + Phosphate + H+ + NADH + Pyridoxine 5'-phosphate | cytosol | - | LF82_1605 and LF82_1608 | -
PDX5PO2: pyridoxine 5'-phosphate oxidase (anaerboic | NAD+ + Pyridoxine 5'-phosphate => Pyridoxal 5'-phosphate + H+ + NADH | cytosol | - | - | -
ALATA_D2: D-alanine transaminase | Pyridoxal 5'-phosphate + D-Alanine => Pyruvate + Pyridoxamine 5'-phosphate | cytosol | - | LF82_0891 or LF82_1236 | -
HYPOE: hypothetical enyme | H2O + Pyridoxamine 5'-phosphate => Phosphate + Pyridoxamine | cytosol | 3.1.3.74 | - | -
PYDAMK: pyridoxamine kinase | ATP + Pyridoxamine => H+ + ADP + Pyridoxamine 5'-phosphate | cytosol | 2.7.1.35 | LF82_1609 | -
PYAM5PO: pyridoxamine 5'-phosphate oxidase | H2O + O2 + Pyridoxamine 5'-phosphate => Hydrogen peroxide + Ammonium + Pyridoxal 5'-phosphate | cytosol | 1.4.3.5 | LF82_1607 | -
ALATA_L2: alanine transaminase | Pyridoxal 5'-phosphate + L-Alanine => Pyruvate + Pyridoxamine 5'-phosphate | cytosol | - | LF82_1236 or LF82_0891 | -
PYDXPP: Pyridoxal 5-phosphate phosphatase | H2O + Pyridoxal 5'-phosphate => Phosphate + Pyridoxal | cytosol | 3.1.3.74 | LF82_0340 or LF82_3393 or LF82_2618 | -
PYDXK: pyridoxal kinase | Pyridoxal + ATP => Pyridoxal 5'-phosphate + H+ + ADP | cytosol | 2.7.1.35 | LF82_1610 or LF82_1609 | -
PDX5POi: pyridoxine 5'-phosphate oxidase | O2 + Pyridoxine 5'-phosphate => Hydrogen peroxide + Pyridoxal 5'-phosphate | cytosol | 1.4.3.5 | LF82_1607 | -
PDXPP: Pyridoxine 5-phosphate phosphatase | H2O + Pyridoxine 5'-phosphate => Phosphate + Pyridoxine | cytosol | 3.1.3.74 | LF82_2618 | -
PYDXNK: pyridoxine kinase | Pyridoxine + ATP => H+ + ADP + Pyridoxine 5'-phosphate | cytosol | 2.7.1.35 | LF82_1609 | -
THZPSN3: thiazole phosphate synthesis | 1-deoxy-D-xylulose 5-phosphate + NADPH + H+ + IscS with bound sulfur + ATP + dehydroglycine => CO2 + 2 H2O + AMP + Diphosphate + 4-Methyl-5-(2-phosphoethyl)-thiazole + IscS sulfur acceptor protein + NADP+ | cytosol | - | LF82_1122 and LF82_2249 and LF82_2251 and LF82_2252 and LF82_2258 | -
TMPPP: thiamine-phosphate diphosphorylase | 2-Methyl-4-amino-5-hydroxymethylpyrimidine diphosphate + 4-Methyl-5-(2-phosphoethyl)-thiazole + H+ => Diphosphate + Thiamin monophosphate | cytosol | 2.5.1.3 | LF82_2248 | -
TMPK: thiamine-phosphate kinase | Thiamin monophosphate + ATP => Thiamine diphosphate + ADP | cytosol | 2.7.4.16 | LF82_2254 | -
TDP: thiamin pyrophosphatase | H2O + Thiamine diphosphate => Thiamin monophosphate + Phosphate + H+ | cytosol | 3.6.1, 3.6.1.-, 3.6.1.15 | LF82_1536 | -
ThDPAT: ThDP adenylyl transferase | Thiamine diphosphate + ADP + H+ => Phosphate + adenosine thiamine triphosphate | cytosol | 2.7.7 | - | -
ICYSDS: ISC Cysteine desulfuration | L-Cysteine + IscS sulfur acceptor protein => L-Alanine + IscS with bound sulfur | cytosol | - | LF82_1122 | -
AOXSr2: 8-amino-7-oxononanoate synthase | Pimeloyl-[acyl-carrier protein] + L-Alanine => CO2 + 8-Amino-7-oxononanoate + acyl carrier protein | cytosol | 2.3.1.47 | LF82_0237 | -
AMAOTr: adenosylmethionine-8-amino-7-oxononanoate transaminase | S-Adenosyl-L-methionine + 8-Amino-7-oxononanoate <=> S-Adenosyl-4-methylthio-2-oxobutanoate + 7,8-Diaminononanoate | cytosol | 2.6.1.62 | LF82_0233 | -
DBTS: dethiobiotin synthase | CO2 + 7,8-Diaminononanoate + ATP => Dethiobiotin + Phosphate + 3 H+ + ADP | cytosol | 6.3.3.3 | LF82_0236 | -
BTS5: Biotin synthase | [2Fe-2S] iron-sulfur cluster + Dethiobiotin + S-Adenosyl-L-methionine => Biotin + L-Methionine + 5'-Deoxyadenosine + H+ + [2Fe-1S] desulfurated iron-sulfur cluster | cytosol | - | LF82_0234 | -
I2FE2SR: ISC [2Fe-2S] regeneration | IscU scaffold protein + IscS with bound sulfur + [2Fe-1S] desulfurated iron-sulfur cluster => IscS sulfur acceptor protein + IscU with bound [2Fe-2S] cluster + 4 H+ | cytosol | - | LF82_1122 and LF82_1123 | -
I2FE2SS2: ISC [2Fe-2S] Synthesis II | 2 Fe2+ + FADH2 + IscU with bound [2Fe-2S] cluster + 2 IscS with bound sulfur => IscU with two bound [2Fe-2S] clusters + 2 IscS sulfur acceptor protein + 6 H+ + FAD | cytosol | - | LF82_0396 and LF82_1122 and LF82_1123 | -
I4FE4SR: ISC [4Fe-4S] Reduction | IscU with two bound [2Fe-2S] clusters + FADH2 + 2 H+ => FAD + IscU with bound [4Fe-4S] cluster | cytosol | - | LF82_1123 | -
I4FE4ST: ISC [4Fe-4S] Transfer | 4 H+ + IscU with bound [4Fe-4S] cluster => IscU scaffold protein + [4Fe-4S] iron-sulfur cluster | cytosol | - | LF82_1120 and LF82_1123 | -
FESD1s: iron-sulfur cluster damage (peroxide, spontaneous) | Hydrogen peroxide + 2 H+ + 2 [4Fe-4S] iron-sulfur cluster => 2 H2O + 2 [3Fe-4S] damaged iron-sulfur cluster + 2 Fe3+ | cytosol | - | none (spontaneous) | -
FESR: iron-sulfur cluster repair | Fe2+ + [3Fe-4S] damaged iron-sulfur cluster => [4Fe-4S] iron-sulfur cluster | cytosol | - | LF82_3704 | -
FESD2s: iron-sulfur cluster damage (nitrous oxide, spontaneous) | 2 H+ + 2 Nitric oxide + 2 [4Fe-4S] iron-sulfur cluster => Nitrous oxide + H2O + 2 [3Fe-4S] damaged iron-sulfur cluster + 2 Fe3+ | cytosol | - | none (spontaneous) | -
FE3Ri: Fe(III) reduction | FADH2 + 2 Fe3+ => 2 Fe2+ + 2 H+ + FAD | cytosol | - | LF82_0736 | -
FCLT: Ferrochelatase | Fe2+ + Protoporphyrin => Protoheme + 2 H+ | cytosol | 4.99.1.1 | LF82_0982 | -
I2FE2SS: ISC [2Fe-2S] Synthesis | 2 Fe2+ + FADH2 + IscU scaffold protein + 2 IscS with bound sulfur => 6 H+ + IscU with bound [2Fe-2S] cluster + FAD + 2 IscS sulfur acceptor protein | cytosol | - | LF82_0396 and LF82_1122 and LF82_1123 | -
I2FE2ST: ISC [2Fe-2S] Transfer | 4 H+ + IscU with bound [2Fe-2S] cluster => [2Fe-2S] iron-sulfur cluster + IscU scaffold protein | cytosol | - | LF82_1120 and LF82_1123 | -
S2FE2SS: SUF [2Fe-2S] Synthesis | FADH2 + 2 Fe2+ + SufBCD scaffold complex + H2O + 2 SufSE with bound sulfur + ATP => 2 SufSE sulfur acceptor complex + SufBCD with bound [2Fe-2S] cluster + Phosphate + 7 H+ + ADP + FAD | cytosol | - | LF82_0396 and LF82_2200 and LF82_2201 and LF82_2202 and LF82_2203 and LF82_2205 | -
S2FE2SS2: SUF [2Fe-2S] Synthesis II | 2 Fe2+ + SufBCD with bound [2Fe-2S] cluster + H2O + FADH2 + 2 SufSE with bound sulfur + ATP => 2 SufSE sulfur acceptor complex + 7 H+ + SufBCD with two bound [2Fe-2S] clusters + Phosphate + ADP + FAD | cytosol | - | LF82_0396 and LF82_2200 and LF82_2201 and LF82_2202 and LF82_2203 and LF82_2205 | -
S4FE4SR: SUF [4Fe-4S] Reduction | FADH2 + 2 H+ + SufBCD with two bound [2Fe-2S] clusters => SufBCD with bound [4Fe-4S] cluster + FAD | cytosol | - | LF82_2200 and LF82_2201 and LF82_2202 | -
S4FE4ST: SUF [4Fe-4S] Transfer | 4 H+ + SufBCD with bound [4Fe-4S] cluster => SufBCD scaffold complex + [4Fe-4S] iron-sulfur cluster | cytosol | - | LF82_2199 and LF82_2200 and LF82_2201 and LF82_2202 | -
LIPOS: Lipoate synthase | NAD+ + H+ + 2 S-Adenosyl-L-methionine + [4Fe-4S] iron-sulfur cluster + octanoate (protein bound) => [2Fe-2S] iron-sulfur cluster + 2 Fe2+ + 2 L-Methionine + 2 5'-Deoxyadenosine + NADH + lipoate (protein bound) | cytosol | - | LF82_1199 | -
5DOAN: 5'-deoxyadenosine nuclosidase | H2O + 5'-Deoxyadenosine => 5'-deoxyribose + Adenine | cytosol | - | LF82_1409 | -
SHCHF: sirohydrochlorin ferrochelatase | sirohydrochlorin + Fe2+ => Siroheme + 3 H+ | cytosol | 4.99.1.4 | LF82_0414 | -
S2FE2SR: SUF [2Fe-2S] regeneration | SufBCD scaffold complex + H2O + [2Fe-1S] desulfurated iron-sulfur cluster + SufSE with bound sulfur + ATP => SufSE sulfur acceptor complex + SufBCD with bound [2Fe-2S] cluster + 5 H+ + ADP + Phosphate | cytosol | - | LF82_2200 and LF82_2201 and LF82_2202 and LF82_2203 and LF82_2205 | -
S2FE2ST: SUF [2Fe-2S] Transfer | SufBCD with bound [2Fe-2S] cluster + 4 H+ => [2Fe-2S] iron-sulfur cluster + SufBCD scaffold complex | cytosol | - | LF82_2199 and LF82_2200 and LF82_2201 and LF82_2202 | -
SCYSDS: SUF Cysteine desulfuration | L-Cysteine + SufSE sulfur acceptor complex => SufSE with bound sulfur + L-Alanine | cytosol | - | LF82_2203 and LF82_2205 | -
MOADSUx: MoaD sulfuration (nadh, assumed) | MoaD Protein with bound AMP + NADH + IscS with bound sulfur => AMP + NAD+ + IscS sulfur acceptor protein + MoaD Protein with thiocarboxylate | cytosol | - | LF82_1122 and LF82_1368 | -
MPTS: molybdopterin synthase | Cu2+ + cyclic pyranopterin monophosphate + 2 MoaD Protein with thiocarboxylate => 2 MoaD Protein with carboxylate + 5 H+ + molybdopterin | cytosol | - | LF82_1368 and LF82_1369 | -
MPTSS: molybdopterin synthase sulfurylase | H+ + MoaD Protein with carboxylate + ATP => MoaD Protein with bound AMP + Diphosphate | cytosol | - | LF82_1378 | -
MPTAT: molybdopterin adenylyltransferase | H+ + molybdopterin + ATP => Diphosphate + adenylated molybdopterin | cytosol | 2.7.7.75 | LF82_1379 | -
BMOCOS: bis-molybdenum cofactor synthase | adenylated molybdopterin + molybdenum cofactor => Cu2+ + AMP + bis-molybdenum cofactor | cytosol | - | LF82_1377 | -
BMOGDS1: bis-molybdopterin guanine dinucleotide synthase (single GDP) | GTP + bis-molybdenum cofactor + H+ => Diphosphate + bis-molybdopterin mono-guanine dinucleotide | cytosol | - | LF82_1370 or (LF82_1370 and LF82_1371) | -
BMOGDS2: bis-molybdopterin guanine dinucleotide synthase | GTP + bis-molybdopterin mono-guanine dinucleotide + H+ => Diphosphate + bis-molybdopterin guanine dinucleotide | cytosol | - | LF82_1370 or (LF82_1370 and LF82_1371) | -
BWCOS: tungsten bispterin cofactor synthase | adenylated molybdopterin + tungsten binding cofactor => Cu2+ + AMP + tungsten bispterin cofactor | cytosol | - | LF82_1377 | -
BWCOGDS1: tungsten bispterin guanine dinucleotide synthase (single GDP) | GTP + H+ + tungsten bispterin cofactor => Diphosphate + tungsten bispterin cofactor mono-guanine dinucleotide | cytosol | - | LF82_1370 or (LF82_1370 and LF82_1371) | -
BWCOGDS2: tungsten bispterin guanine dinucleotide synthase | GTP + H+ + tungsten bispterin cofactor mono-guanine dinucleotide => Diphosphate + tungsten bispterin cofactor guanine dinucleotide | cytosol | - | LF82_1370 or (LF82_1370 and LF82_1371) | -
MOCOS: molybdenum cofactor synthase | adenylated molybdopterin + Molybdate + 2 H+ => Cu2+ + H2O + AMP + molybdenum cofactor | cytosol | - | LF82_1377 | -
MOCDS: molybdopterin cytidine dinucleotide synthase | H+ + CTP + molybdenum cofactor => Diphosphate + molybdopterin cytosine dinucleotide | cytosol | - | LF82_3171 | -
MOGDS: molybdopterin guanine dinucleotide synthase | GTP + H+ + molybdenum cofactor => Diphosphate + molybdopterin guanine dinucleotide | cytosol | - | LF82_1370 or (LF82_1370 and LF82_1371) | -
WCOS: tungsten pterin cofactor synthase | adenylated molybdopterin + tungstate + 2 H+ => Cu2+ + H2O + AMP + tungsten binding cofactor | cytosol | - | LF82_1377 | -
THZPSN: thiazole phosphate synthesis | 1-deoxy-D-xylulose 5-phosphate + L-Cysteine + L-Tyrosine + ATP => CO2 + H2O + AMP + Diphosphate + 4-Methyl-5-(2-phosphoethyl)-thiazole + L-Alanine + 4-Hydroxy-benzyl-alcohol + H+ | cytosol | - | LF82_1122 and LF82_2249 and (LF82_2251 and LF82_2250) and LF82_2252 and LF82_2258 | -
GLUCYS: gamma-glutamylcysteine synthetase | L-Cysteine + L-Glutamate + ATP => gamma-L-Glutamyl-L-cysteine + Phosphate + H+ + ADP | cytosol | 6.3.2.2 | LF82_0930 | -
GTHS: glutathione synthetase | gamma-L-Glutamyl-L-cysteine + Glycine + ATP => Reduced glutathione + Phosphate + H+ + ADP | cytosol | 6.3.2.3 | LF82_0931 | -
FALGTHLs: formaldehyde glutathione ligase (spontaneous) | Formaldehyde + Reduced glutathione <=> hydroxymethylglutathione | cytosol | 4.4.1.22 | none (spontaneous) | -
FALDH2: formaldehyde dehydrogenase | NAD+ + hydroxymethylglutathione <=> NADH + H+ + S-Formylglutathione | cytosol | 1.1.1, 1.1.1.284 | LF82_0737 | -
SFGTHi: S-Formylglutathione hydralase | S-Formylglutathione + H2O => Reduced glutathione + H+ + Formate | cytosol | 3.1.2.12 | LF82_3011 or LF82_0738 | -
GTHOr: glutathione oxidoreductase | Oxidized glutathione + NADPH + H+ <=> 2 Reduced glutathione + NADP+ | cytosol | 1.8.1.7 | LF82_0914 | -
GLUTRS: Glutamyl-tRNA synthetase | ATP + tRNA (Glu) + L-Glutamate => L-Glutamyl-tRNA(Glu) + AMP + Diphosphate | cytosol | 6.1.1, 6.1.1.17, 6.1.1.24 | LF82_0888 | -
GLUTRR: glutamyl-tRNA reductase | NADPH + H+ + L-Glutamyl-tRNA(Glu) => tRNA (Glu) + L-Glutamate 1-semialdehyde + NADP+ | cytosol | 1.2.1.70 | LF82_0975 | -
G1SAT: glutamate-1-semialdehyde aminotransferase | L-Glutamate 1-semialdehyde <=> 5-Amino-4-oxopentanoate | cytosol | 5.4.3.8 | LF82_0983 | -
PPBNGS: porphobilinogen synthase | 2 5-Amino-4-oxopentanoate => H+ + Porphobilinogen + 2 H2O | cytosol | 4.2.1.24 | LF82_0976 | -
HMBS: hydroxymethylbilane synthase | 4 Porphobilinogen + H2O => Hydroxymethylbilane + 4 Ammonium | cytosol | 2.5.1.61, 4.3.1.8 | LF82_0977 | -
UPP3S: uroporphyrinogen-III synthase | Hydroxymethylbilane => Uroporphyrinogen III + H2O | cytosol | 4.2.1.75 | LF82_0978 | -
UPP3MT: uroporphyrinogen methyltransferase | 2 S-Adenosyl-L-methionine + Uroporphyrinogen III => dihydrosirohydrochlorin + 2 S-Adenosyl-L-homocysteine + H+ | cytosol | 2.1.1.107 | LF82_0985 or LF82_0414 | -
SHCHD2: sirohydrochlorin dehydrogenase (NAD) | dihydrosirohydrochlorin + NAD+ => H+ + sirohydrochlorin + NADH | cytosol | 1.3.1.76 | LF82_0414 | -
DSCLCOCH: Sirohydrochlorin cobaltochelatase | dihydrosirohydrochlorin + Co2+ => Cobalt-precorrin-2 + 2 H+ | cytosol | 4.99.1.3 | LF82_0414 | -